Pathway: Carbon fixation in photosynthetic organisms - Vibrio coralliilyticus OCN014
KEGG pathway vct00710
Organism: Vibrio coralliilyticus OCN014 (Prokaryotes > Bacteria > other Gammaproteobacteria > Vibrio)
Derived from the reference map by orthology, which does not show that the pathway is active here.
Only part of this genome's gene assignments is listed here.
Class: Metabolism > Energy metabolism

## Reductive pentose phosphate cycle (Calvin cycle) (module M00165, partly present)
1. CO2 + D-Ribulose 1,5-bisphosphate => 3-Phospho-D-glycerate. Reaction R00024.
2. 3-Phospho-D-glycerate => 3-Phospho-D-glyceroyl phosphate. ATP + 3-Phospho-D-glycerate <=> ADP + 3-Phospho-D-glyceroyl phosphate (R01512, EC 2.7.2.3). Catalysed by phosphoglycerate kinase: JV59_01065.
3. 3-Phospho-D-glyceroyl phosphate => D-Glyceraldehyde 3-phosphate. D-Glyceraldehyde 3-phosphate + Orthophosphate + NAD+ <=> 3-Phospho-D-glyceroyl phosphate + NADH + H+ (R01061, EC 1.2.1.12). Catalysed by glyceraldehyde 3-phosphate dehydrogenase (phosphorylating): JV59_17460, JV59_28270.
4. D-Glyceraldehyde 3-phosphate <=> Glycerone phosphate (R01015, EC 5.3.1.1). Catalysed by triosephosphate isomerase (TIM): JV59_00190.
5. D-Glyceraldehyde 3-phosphate + Glycerone phosphate => D-Fructose 1,6-bisphosphate. D-Fructose 1,6-bisphosphate <=> Glycerone phosphate + D-Glyceraldehyde 3-phosphate (R01068, EC 4.1.2.13). Catalysed by fructose-bisphosphate aldolase, class II: JV59_01070, JV59_29615.
6. D-Fructose 1,6-bisphosphate => D-Fructose 6-phosphate. D-Fructose 1,6-bisphosphate + H2O <=> D-Fructose 6-phosphate + Orthophosphate (R00762, EC 3.1.3.11). Catalysed by fructose-1,6-bisphosphatase II: JV59_38400; fructose-1,6-bisphosphatase I: JV59_26230.
7. D-Fructose 6-phosphate + D-Glyceraldehyde 3-phosphate => D-Erythrose 4-phosphate + D-Xylulose 5-phosphate. Reaction R01067.
8. D-Erythrose 4-phosphate + Glycerone phosphate => Sedoheptulose 1,7-bisphosphate. Sedoheptulose 1,7-bisphosphate <=> Glycerone phosphate + D-Erythrose 4-phosphate (R01829, EC 4.1.2.13). Catalysed by fructose-bisphosphate aldolase, class II: JV59_01070, JV59_29615.
9. From the product of step 7: D-Erythrose 4-phosphate + D-Fructose 6-phosphate => Sedoheptulose 7-phosphate + D-Glyceraldehyde 3-phosphate. Reaction R08575.
10. From the product of step 8: Sedoheptulose 1,7-bisphosphate => Sedoheptulose 7-phosphate. Reaction R01845.
11. Sedoheptulose 7-phosphate + D-Glyceraldehyde 3-phosphate => D-Ribose 5-phosphate + D-Xylulose 5-phosphate. Reaction R01641.
12. D-Ribose 5-phosphate <=> D-Ribulose 5-phosphate (R01056, EC 5.3.1.6). Catalysed by ribose 5-phosphate isomerase A: JV59_37035.
13. From the product of step 11: D-Xylulose 5-phosphate => D-Ribulose 5-phosphate. Reaction R01529.
14. D-Ribulose 5-phosphate => D-Ribulose 1,5-bisphosphate. Reaction R01523.

## Further reactions
* Oxaloacetate => (S)-Malate. (S)-Malate + NAD+ <=> Oxaloacetate + NADH + H+ (R00342, EC 1.1.1.37). Catalysed by malate dehydrogenase: JV59_37375.
* Oxaloacetate => Phosphoenolpyruvate. ATP + Oxaloacetate <=> ADP + Phosphoenolpyruvate + CO2 (R00341, EC 4.1.1.49). Catalysed by phosphoenolpyruvate carboxykinase (ATP): JV59_38925.
